One subsystem of Gut microbiome atlas model msp_0671, a genome-scale metabolic model of Turicibacter sanguinis 1 (metagenomic species pangenome msp_0671): 10 reactions.
The model file names no subsystems; reactions are grouped by the subsystem or pathway that their identifiers have in BiGG, VMH, KEGG or MetaCyc, so a group may be only a fragment of its pathway.

reaction | equation | compartment | EC | gene rule | PMID
(S)-Malate:NADP+ oxidoreductase(oxaloacetate-decarboxylating) | NAD + L-Malate <-> NADH + CO2 + Pyruvate | cytosol | 1.1.1.38, 1.1.1.39, 1.1.1.40, 4.1.1.3 | - | -
Acetyl-CoA:formate C-acetyltransferase | CoA + Pyruvate -> Acetyl-CoA + Formate | cytosol | 2.3.1.54 | - | -
(S)-Malate:NADP+ oxidoreductase(oxaloacetate-decarboxylating) | NADP + L-Malate <-> NADPH + CO2 + Pyruvate | cytosol | 1.1.1.38, 1.1.1.39, 1.1.1.40, 4.1.1.3 | - | -
(R)-Lactate:NAD+ oxidoreductase | NADH + Pyruvate + H+ -> NAD + D-Lactate | cytosol | 1.1.1.28 | - | -
(R)-Lactate:ferricytochrome-c 2-oxidoreductase | 2 Cytochrome c3+ + D-Lactate -> Pyruvate + 2 H+ + 2 Cytochrome c2+ | cytosol | 1.1.2.4, 1.1.2.5 | - | -
Oxaloacetate carboxy-lyase | Oxaloacetate + H+ -> CO2 + Pyruvate | cytosol | 4.1.1.3 | - | -
Acetyl phosphate phosphohydrolase | H2O + Acetylphosphate -> Phosphate + Acetate + 2 H+ | cytosol | 3.6.1.7 | - | -
S-(2-Hydroxyacyl)glutathione hydrolase | H2O + (R)-S-Lactoylglutathione -> GSH + H+ + D-Lactate | cytosol | 3.1.2.6 | - | -
NTP:pyruvate O2-phosphotransferase | Phosphoenolpyruvate + NDP -> Pyruvate + NTP | cytosol | 2.7.1.40 | - | -
(R)-S-Lactoylglutathione methylglyoxal-lyase (isomerizing) | (R)-S-Lactoylglutathione -> GSH + 2-Oxopropanal | cytosol | 4.4.1.5 | - | -

Subsystem: Pyruvate metabolism